One subsystem of Brevundimonas-naejangsanensis (paromita98/RECONSTRUCTION-OF-GENOME-SCALE-METABOLIC-MODEL), a genome-scale metabolic model of Brevundimonas naejangsanensis: 11 reactions and 11 genes.

reaction | equation | compartment | EC | gene rule | PMID
pyruvate:NAD+ 2-oxidoreductase (CoA-acetylating) | Pyruvate + NAD + CoA -> CO2 + NADH + Acetyl-CoA | cytosol | 1.8.1.4, 1.6.4.3 | NZ_CP032707_1_1406975_1405965 or NZ_CP032707_1_1403805_1402423 or NZ_CP032707_1_1405570_1404308 or NZ_CP032707_1_2652733_2651330 or NZ_CP032707_1_834481_833090 | -
acetyl-CoA:enzyme N6-(dihydrolipoyl)lysine S-acetyltransferase | Acetyl-CoA + Dihydrolipoamide <-> CoA + S-Acetyldihydrolipoamide | cytosol | 2.3.1.12 | NZ_CP032707_1_1405570_1404308 | -
2-(alpha-Hydroxyethyl)thiamine diphosphate:lipoamide | 2-Hydroxyethyl-ThPP + Lipoamide <-> TPP + S-Acetyldihydrolipoamide | cytosol | 1.2.4.1 | NZ_CP032707_1_1406975_1405965 | -
pyruvate:thiamin diphosphate acetaldehydetransferase (decarboxylating) | H+ + Pyruvate + TPP -> CO2 + 2-Hydroxyethyl-ThPP | cytosol | 2.2.1.6, 4.1.3.18 | NZ_CP032707_1_1284539_1282872 and NZ_CP032707_1_1406975_1405965 | -
glycine synthase | NAD + Glycine + Tetrahydrofolate -> CO2 + NH3 + NADH + 5-10-Methylenetetrahydrofolate | cytosol | 1.4.4.2 | (NZ_CP032707_1_432866_434203 and NZ_CP032707_1_434333_435772) or NZ_CP032707_1_1403805_1402423 or NZ_CP032707_1_2652733_2651330 or NZ_CP032707_1_431191_432282 or NZ_CP032707_1_834481_833090 | -
Dihydrolipoamide:NAD+ oxidoreductase | NAD + Dihydrolipoamide <-> H+ + NADH + Lipoamide | cytosol | 1.8.1.4, 1.6.4.3 | NZ_CP032707_1_1403805_1402423 or NZ_CP032707_1_2652733_2651330 or NZ_CP032707_1_834481_833090 | -
pyruvate:[dihydrolipoyllysine-residue acetyltransferase]-lipoyllysine 2-oxidoreductase (decarboxylating, acceptor-acetylating) | H+ + Pyruvate + Lipoamide -> CO2 + S-Acetyldihydrolipoamide | cytosol | 1.2.4.1 | NZ_CP032707_1_1406975_1405965 | -
2-oxoadipate dehydrogenase complex | H+ + NAD + CoA + 2-Oxoadipate -> CO2 + NADH + Glutaryl-CoA | cytosol | 1.2.4.2 | NZ_CP032707_1_992495_989508 or NZ_CP032707_1_1403805_1402423 or NZ_CP032707_1_2652733_2651330 or NZ_CP032707_1_834481_833090 or NZ_CP032707_1_989143_987983 | -
dihydrolipoylprotein:NAD+ oxidoreductase | NAD + Dihydrolipolprotein <-> H+ + NADH + Lipoylprotein | cytosol | 1.8.1.4, 1.6.4.3 | NZ_CP032707_1_1403805_1402423 or NZ_CP032707_1_2652733_2651330 or NZ_CP032707_1_834481_833090 | -
2-Oxoglutarate dehydrogenase complex | NAD + CoA + 2-Oxoglutarate -> CO2 + NADH + Succinyl-CoA | cytosol | 1.2.4.2 | NZ_CP032707_1_992495_989508 or NZ_CP032707_1_1403805_1402423 or NZ_CP032707_1_2652733_2651330 or NZ_CP032707_1_834481_833090 or NZ_CP032707_1_989143_987983 | -
enzyme N6-(dihydrolipoyl)lysine:NAD+ oxidoreductase | NAD + Dihydrolipoamide-E <-> H+ + NADH + Enzyme N6-(lipoyl)lysine | cytosol | 1.8.1.4, 1.6.4.3 | NZ_CP032707_1_1403805_1402423 or NZ_CP032707_1_2652733_2651330 or NZ_CP032707_1_834481_833090 | -

Genes: NZ_CP032707_1_1284539_1282872, NZ_CP032707_1_1406975_1405965, NZ_CP032707_1_1403805_1402423, NZ_CP032707_1_1405570_1404308, NZ_CP032707_1_2652733_2651330, NZ_CP032707_1_834481_833090, NZ_CP032707_1_432866_434203, NZ_CP032707_1_434333_435772, NZ_CP032707_1_431191_432282, NZ_CP032707_1_992495_989508, NZ_CP032707_1_989143_987983

Subsystem: pyruvate decarboxylation to acetyl CoA